One subsystem of KBase model GCF_000012885.1, a genome-scale metabolic model of Syntrophotalea carbinolica DSM 2380: 4 reactions and 8 genes.
The model file names no subsystems; reactions are grouped by the subsystem or pathway that their identifiers have in BiGG, VMH, KEGG or MetaCyc, so a group may be only a fragment of its pathway.

reaction | equation | compartment | EC | gene rule | PMID
2-Methyl-3-oxopropanoate:NAD+ oxidoreductase (CoA-propanoylating) | NAD + CoA + 3-Oxo-2-methylpropanoate ⇌ NADH + CO2 + Propionyl-CoA | cytosol | 1.2.1.27 | PCAR_RS13660 | -
propanoyl-CoA:formate C-propanoyltransferase | CoA + 2-Oxobutyrate ⇌ Formate + Propionyl-CoA | cytosol | 2.3.1.-, 2.3.1.54 | PCAR_RS05505 and PCAR_RS07865 | -
propanoyl-CoA:phosphate propanoyltransferase | Phosphate + Propionyl-CoA ⇌ CoA + Propionyl phosphate | cytosol | 2.3.1.-, 2.3.1.222, 2.3.1.8 | PCAR_RS15445 and PCAR_RS13860 | -
ATP:propanoate phosphotransferase | ATP + Propionate ⇌ ADP + Propionyl phosphate | cytosol | 2.7.2.1, 2.7.2.15 | PCAR_RS13865 and PCAR_RS03520 and PCAR_RS13260 | -

Genes: PCAR_RS13660, PCAR_RS05505, PCAR_RS07865, PCAR_RS15445, PCAR_RS13860, PCAR_RS13865, PCAR_RS03520, PCAR_RS13260

Subsystem: Propanoate metabolism